v4.1.2 (Halion1/dFBA-Y.lipo): Phenylalanine metabolism
Organism: Yarrowia lipolytica
19 reactions and 12 genes.

- H2O + NAD + 3-aminopropanal -> beta-alanine + 2 H+ + NADH in the cytoplasm. aldehyde dehydrogenase (3-aminopropanal, NAD) (EC 1.2.1.3), encoded by YALI0C03025g or YALI0D07942g or YALI0E00264g or YALI0F04444g. PMID 12586697. Reaction included due to bidirectional BLAST with S. cerevisiae gene, added by getModelFromHomology
- acetaldehyde + H2O + NAD -> acetate + H+ + NADH in the cytoplasm. acetaldehyde dehydrogenase (EC 1.2.1.3), encoded by YALI0C03025g or YALI0D07942g or YALI0E00264g or YALI0F04444g. Reaction included due to bidirectional BLAST with S. cerevisiae gene, added by getModelFromHomology
- 2-oxoadipic acid + L-glutamate <-> 2-oxoglutarate + L-2-aminoadipate in the cytoplasm. 2-aminoadipate transaminase (EC 2.6.1.39, 2.6.1.57, 2.6.1.7), encoded by YALI0E08360g or YALI0E20977g or YALI0E28787g. PMID 10714900, 19342587. Reaction included due to orthology and bidirectional BLAST with S. cerevisiae gene, added by getModelFromHomology
- 2-oxoglutarate + L-aspartate <-> L-glutamate + oxaloacetate in the cytoplasm. aspartate transaminase (EC 2.6.1.1), encoded by YALI0B02178g or YALI0F29337g. PMID 1859361. Reaction included due to bidirectional BLAST with S. cerevisiae gene, added by getModelFromHomology
- 3-(imidazol-4-yl)-2-oxopropyl dihydrogen phosphate + L-glutamate -> 2-oxoglutarate + L-histidinol phosphate in the cytoplasm. histidinol-phosphate transaminase (EC 2.6.1.9), encoded by YALI0E01254g. Reaction included due to orthology and bidirectional BLAST with S. cerevisiae gene, added by getModelFromHomology
- 2-oxoglutarate + erythro-4-hydroxy-L-glutamic acid -> L-glutamate + 4-hydroxy-2-oxoglutarate in the cytoplasm. L-erythro-4-hydroxyglutamate:2-oxoglutarate aminotransferase (EC 2.6.1.1), encoded by YALI0B02178g or YALI0F29337g. Reaction included due to bidirectional BLAST with S. cerevisiae gene, added by getModelFromHomology
- 2-oxoglutarate + L-phenylalanine <-> keto-phenylpyruvate + L-glutamate in the cytoplasm. phenylalanine transaminase (EC 2.6.1.39, 2.6.1.57), encoded by YALI0E20977g. PMID 9491082, 9491083. Reaction included due to orthology and bidirectional BLAST with S. cerevisiae gene, added by getModelFromHomology
- H+ + keto-phenylpyruvate -> carbon dioxide + phenylacetaldehyde in the cytoplasm. phenylpyruvate decarboxylase (EC 4.1.1.43), encoded by YALI0D06930g. PMID 12902239. Reaction included due to orthology with S. cerevisiae gene, added by getModelFromHomology
- H2O + NAD + phenylacetaldehyde -> 2 H+ + NADH + phenylacetic acid in the cytoplasm. aldehyde dehydrogenase (phenylacetaldehyde, NAD) (EC 1.2.1.3), encoded by YALI0C03025g or YALI0D07942g or YALI0E00264g or YALI0F04444g. PMID 8801420. Reaction included due to bidirectional BLAST with S. cerevisiae gene, added by getModelFromHomology
- L-phenylalanine + pyruvate <-> keto-phenylpyruvate + L-alanine in the cytoplasm. phenylalanine transaminase (EC 2.6.1.57, 2.6.1.7), encoded by YALI0C05258g. PMID 9491082, 9491083. Reaction included due to orthology with S. cerevisiae gene, added by getModelFromHomology
- keto-phenylpyruvate + L-tryptophan -> indole-3-pyruvate + L-phenylalanine in the cytoplasm. tryptophan transaminase (EC 2.6.1.57, 2.6.1.7), encoded by YALI0C05258g. PMID 9491082, 9491083. Reaction included due to orthology with S. cerevisiae gene, added by getModelFromHomology
- 3-(4-hydroxyphenyl)pyruvate + L-alanine <-> L-tyrosine + pyruvate in the cytoplasm. tyrosine transaminase (EC 2.6.1.57, 2.6.1.7), encoded by YALI0C05258g. PMID 9491082, 9491083. Reaction included due to orthology with S. cerevisiae gene, added by getModelFromHomology
- 3-(4-hydroxyphenyl)pyruvate + L-glutamate <-> 2-oxoglutarate + L-tyrosine in the cytoplasm. tyrosine transaminase (EC 2.6.1.39, 2.6.1.57), encoded by YALI0E20977g. PMID 9491082, 9491083. Reaction included due to orthology and bidirectional BLAST with S. cerevisiae gene, added by getModelFromHomology
- 2-oxoglutarate + L-tryptophan -> indole-3-pyruvate + L-glutamate in the cytoplasm. tryptophan transaminase (EC 2.6.1.39, 2.6.1.57), encoded by YALI0E20977g. PMID 9491082, 9491083. Reaction included due to orthology and bidirectional BLAST with S. cerevisiae gene, added by getModelFromHomology
- L-glutamate + oxaloacetate -> 2-oxoglutarate + L-aspartate in the mitochondrion. aspartate transaminase (EC 2.6.1.1), encoded by YALI0B02178g or YALI0F29337g. PMID 1482685. Reaction included due to orthology with S. cerevisiae gene
- 2-oxoglutarate + erythro-4-hydroxy-L-glutamic acid -> L-glutamate + 4-hydroxy-2-oxoglutarate in the mitochondrion. L-erythro-4-hydroxyglutamate:2-oxoglutarate aminotransferase (EC 2.6.1.1), encoded by YALI0B02178g or YALI0F29337g. Reaction included due to orthology with S. cerevisiae gene
- 2-oxoglutarate + L-aspartate <-> L-glutamate + oxaloacetate in the peroxisome. aspartate transaminase (EC 2.6.1.1), encoded by YALI0B02178g or YALI0F29337g. PMID 9288922. Reaction included due to bidirectional BLAST with S. cerevisiae gene, added by getModelFromHomology
- 3-(4-hydroxyphenyl)pyruvate + L-glutamate -> 2-oxoglutarate + L-tyrosine in the peroxisome. tyrosine transaminase (EC 2.6.1.1), encoded by YALI0B02178g or YALI0F29337g. Reaction included due to bidirectional BLAST with S. cerevisiae gene, added by getModelFromHomology
- 2-oxoglutarate + erythro-4-hydroxy-L-glutamic acid -> 4-hydroxy-2-oxoglutarate + L-glutamate in the peroxisome. L-erythro-4-hydroxyglutamate:2-oxoglutarate aminotransferase (EC 2.6.1.1), encoded by YALI0B02178g or YALI0F29337g. Reaction included due to bidirectional BLAST with S. cerevisiae gene, added by getModelFromHomology

Genes: YALI0E08360g, YALI0E20977g, YALI0E28787g, YALI0C03025g, YALI0D07942g, YALI0E00264g, YALI0F04444g, YALI0B02178g, YALI0F29337g, YALI0E01254g, YALI0D06930g, YALI0C05258g